Path2Models BMID000000142211: Fluorobenzoate degradation
Organism: Synechocystis sp. PCC 6803
2 reactions and 1 gene.
The model assigns no subsystems; reactions are grouped by the KEGG pathway of their KEGG reaction, so a group may be only a fragment of its pathway. Arrows are two-way because the pipeline did not curate directions.

1. 4-fluoromuconolactone lactonohydrolase, EC 3.1.1.45
   H2O + 4-Fluoromuconolactone <-> 2 H(+) + maleylacetate + fluoride  (intracellular)
   Genes: SYNGTS_0614

2. 5-fluoromuconolactone lactonohydrolase, EC 3.1.1.45
   H2O + 5-Fluoromuconolactone <-> 2 H(+) + maleylacetate + fluoride  (intracellular)
   Genes: SYNGTS_0614